One subsystem of Path2Models BMID000000141194, a genome-scale metabolic model of Chlamydia trachomatis serovar L2 (strain 434/Bu / ATCC VR-902B): 17 reactions and 5 genes.
The model assigns no subsystems; reactions are grouped by the KEGG pathway of their KEGG reaction, so a group may be only a fragment of its pathway. Arrows are two-way because the pipeline did not curate directions.

reaction | equation | compartment | EC | gene rule | PMID
R07765 | H(+) + NADH(2-) + (2E)-Octadecenoyl-[acp] <-> Octadecanoyl-[acyl-carrier protein] + NAD(+) | intracellular | 1.3.1.93 | CTL0359 | -
R07764 | H2O + (2E)-Octadecenoyl-[acp] <-> 3-Hydroxyoctadecanoyl-[acp] | intracellular | 4.2.1.134 | CTL0794 | -
R07763 | H(+) + 3-Oxostearoyl-[acp] + NADPH <-> 3-Hydroxyoctadecanoyl-[acp] + NADP(+) | intracellular | 1.1.1.100 | CTL0489 | -
R07759 | H(+) + 3-oxooctadecanoyl-CoA(4-) + NADPH <-> 3-hydroxyoctadecanoyl-CoA(4-) + NADP(+) | intracellular | 1.1.1.-, 1.1.1.211, 1.1.1.330 | CTL0489 | -
R07762 | CO(2) + 3-Oxostearoyl-[acp] + holo-[acyl-carrier protein] <-> carboxyacetyl-[acyl-carrier protein] + palmitoyl-[acyl-carrier protein] | intracellular | 2.3.1.179, 2.3.1.199, 2.3.1.41 | CTL0139 | -
R08273 | H2O + (13Z,16Z)-Docosadi-13,16-enoyl-CoA <-> 2 H(+) + CoA + 13,16-Docosadienoic acid | intracellular | 3.1.2.- | CTL0797 | -
R08188 | H(+) + CoA + nervonate <-> (Z)-15-tetracosenoyl-CoA + H2O | intracellular | 3.1.2.- | CTL0797 | -
R08187 | H(+) + erucate + CoA <-> (13Z)-docos-13-enoyl-CoA + H2O | intracellular | 3.1.2.- | CTL0797 | -
R08186 | H(+) + CoA + gondoate <-> (11Z)-eicos-11-enoyl-CoA + H2O | intracellular | 3.1.2.- | CTL0797 | -
R08185 | H(+) + CoA + lignocerate <-> tetracosanoyl-CoA + H2O | intracellular | 3.1.2.- | CTL0797 | -
R08184 | H(+) + CoA + behenate <-> behenoyl-CoA + H2O | intracellular | 3.1.2.- | CTL0797 | -
R08191 | H2O + (7Z,10Z,13Z,16Z)-Docosatetraenoyl-CoA <-> 2 H(+) + CoA + adrenic acid | intracellular | 3.1.2.- | CTL0797 | -
R08190 | H2O + (11Z,14Z)-icosa-11,14-dienoyl-CoA <-> H(+) + eicosadienoate + CoA | intracellular | 3.1.2.- | CTL0797 | -
R08189 | H2O + (7Z,10Z,13Z,16Z,19Z)-Docosapentaenoyl-CoA <-> 2 H(+) + CoA + all-cis-7,10,13,16,19-docosapentaenoate | intracellular | 3.1.2.- | CTL0797 | -
R08192 | H2O + eicosatrienoyl-CoA <-> H(+) + CoA + eicosatrienoate | intracellular | 3.1.2.- | CTL0797 | -
Stearoyl-CoA hydrolase | H2O + stearoyl-CoA(4-) <-> H(+) + CoA + stearate | intracellular | 3.1.2.2, 3.1.2.20 | - | -
Palmitoyl-CoA hydrolase | H2O + palmitoyl-CoA <-> H(+) + palmitate + CoA | intracellular | 3.1.2.2, 3.1.2.22 | - | -

Genes: CTL0359, CTL0794, CTL0139, CTL0489, CTL0797

Subsystem: Biosynthesis of unsaturated fatty acids